One subsystem of 342002.0 (lanl/friendlyNets), a genome-scale metabolic model of Mycobacterium arupense: 3 reactions and 3 genes.
The model file names no subsystems; reactions are grouped by the subsystem or pathway that their identifiers have in BiGG, VMH, KEGG or MetaCyc, so a group may be only a fragment of its pathway.

reaction | equation | compartment | EC | gene rule | PMID
D-Fructose 1-phosphate D-glyceraldehyde-3-phosphate-lyase | D-fructose-1-phosphate <=> D-Glyceraldehyde + Glycerone-phosphate | cytosol | 4.1.2.13 | WP_046190543.1 | -
D-Glucitol:NAD+ 2-oxidoreductase | Sorbitol + NAD <=> D-Fructose + NADH + H+ | cytosol | 1.1.1.124, 1.1.1.138, 1.1.1.14 | WP_046191248.1 | -
D-Mannose 6-phosphate 1,6-phosphomutase | D-mannose-6-phosphate <=> D-Mannose1-phosphate | cytosol | 5.4.2.8 | WP_046190930.1 | -

Subsystem: Fructose and mannose metabolism